Pantothenate and CoA biosynthesis - Mesorhizobium sp. WSM4906
KEGG pathway mewm00770
Organism: Mesorhizobium sp. WSM4906 (Prokaryotes > Bacteria > Alphaproteobacteria > Mesorhizobium)
Genes are placed on KEGG's reference pathway by orthology. The organism may not use every step.
Only part of this genome's gene assignments is listed here.
Class: Metabolism > Metabolism of cofactors and vitamins

Coenzyme A biosynthesis, pantothenate => CoA (module M00120, complete in this genome)
1. Pantothenate => D-4'-Phosphopantothenate. ATP + Pantothenate <=> ADP + D-4'-Phosphopantothenate (R03018, EC 2.7.1.33). Catalysed by type I pantothenate kinase: coaA (QAZ22_02720).
2. D-4'-Phosphopantothenate => (R)-4'-Phosphopantothenoyl-L-cysteine. Reaction R04230 or R04231.
3. (R)-4'-Phosphopantothenoyl-L-cysteine => Pantetheine 4'-phosphate. Reaction R03269.
4. Pantetheine 4'-phosphate <=> Dephospho-CoA. ATP + Pantetheine 4'-phosphate <=> Diphosphate + Dephospho-CoA (R03035, EC 2.7.7.3). Catalysed by pantetheine-phosphate adenylyltransferase: coaD (QAZ22_20015).
5. Dephospho-CoA => CoA. ATP + Dephospho-CoA <=> ADP + CoA (R00130, EC 2.7.1.24). Catalysed by dephospho-CoA kinase: coaE (QAZ22_04090).

Pantothenate biosynthesis, 2-oxoisovalerate/spermine => pantothenate (module M00913, partly present)
1. 3-Methyl-2-oxobutanoic acid => 2-Dehydropantoate. 5,10-Methylenetetrahydrofolate + 3-Methyl-2-oxobutanoic acid + H2O <=> Tetrahydrofolate + 2-Dehydropantoate (R01226, EC 2.1.2.11). Catalysed by 3-methyl-2-oxobutanoate hydroxymethyltransferase: QAZ22_02650, QAZ22_15780, panB (QAZ22_21740).
2. 2-Dehydropantoate <=> (R)-Pantoate. Reaction R02472.
3. New starting compound: Spermine => 3-Aminopropanal. Reaction R09076.
4. 3-Aminopropanal => beta-Alanine. 3-Aminopropanal + NAD+ + H2O <=> beta-Alanine + NADH + H+ (R00904, EC 1.2.1.3). Catalysed by aldehyde dehydrogenase (NAD+): QAZ22_22800.
5. (R)-Pantoate + beta-Alanine => Pantothenate. ATP + (R)-Pantoate + beta-Alanine <=> AMP + Diphosphate + Pantothenate (R02473, EC 6.3.2.1). Catalysed by pantoate--beta-alanine ligase: panC (QAZ22_07215), panC (QAZ22_21745).

Further reactions
- Pantetheine 4'-phosphate <=> Dephospho-CoA. Dephospho-CoA + H2O <=> Pantetheine 4'-phosphate + AMP (R03036, EC 3.6.1.9). Catalysed by nucleoside triphosphate diphosphatase: mazG (QAZ22_21240).
- CoA + Apo-[acyl-carrier protein] => Acyl-carrier protein + Adenosine 3',5'-bisphosphate. CoA + Apo-[acyl-carrier protein] <=> Adenosine 3',5'-bisphosphate + Acyl-carrier protein (R01625, EC 2.7.8.7). Catalysed by holo-[acyl-carrier protein] synthase: acpS (QAZ22_26795).
- Pyruvate => (S)-2-Acetolactate. (S)-2-Acetolactate + CO2 <=> 2 Pyruvate (R00226, EC 2.2.1.6). Catalysed by acetolactate synthase I/II/III large subunit: QAZ22_15615; acetolactate synthase I/III small subunit: ilvN (QAZ22_16750).
- (S)-2-Acetolactate => (R)-2,3-Dihydroxy-3-methylbutanoate. (R)-2,3-Dihydroxy-3-methylbutanoate + NADP+ <=> (S)-2-Acetolactate + NADPH + H+ (R04439, EC 1.1.1.86). Catalysed by ketol-acid reductoisomerase: ilvC (QAZ22_16850).
- (R)-2,3-Dihydroxy-3-methylbutanoate => 3-Methyl-2-oxobutanoic acid. (R)-2,3-Dihydroxy-3-methylbutanoate <=> 3-Methyl-2-oxobutanoic acid + H2O (R04441, EC 4.2.1.9). Catalysed by dihydroxy-acid dehydratase: ilvD (QAZ22_00820), ilvD (QAZ22_18000).
- 5,6-Dihydrouracil <=> Uracil. 5,6-Dihydrouracil + NAD+ <=> Uracil + NADH + H+ (R00977, EC 1.3.1.1). Catalysed by dihydropyrimidine dehydrogenase (NAD+) subunit PreA: preA (QAZ22_16040).
- 5,6-Dihydrouracil => 3-Ureidopropionate. 5,6-Dihydrouracil + H2O <=> 3-Ureidopropionate (R02269, EC 3.5.2.2). Catalysed by dihydropyrimidinase: hydA (QAZ22_16085).
- Pantetheine => Pantetheine 4'-phosphate. ATP + Pantetheine <=> ADP + Pantetheine 4'-phosphate (R02971, EC 2.7.1.33). Catalysed by type I pantothenate kinase: coaA.
- N-((R)-Pantothenoyl)-L-cysteine => (R)-4'-Phosphopantothenoyl-L-cysteine. ATP + N-((R)-Pantothenoyl)-L-cysteine <=> ADP + (R)-4'-Phosphopantothenoyl-L-cysteine (R04391, EC 2.7.1.33). Catalysed by type I pantothenate kinase: coaA.

Modules complete in this genome
- Valine/isoleucine biosynthesis, pyruvate => valine / 2-oxobutanoate => isoleucine (M00019)
- Pyrimidine degradation, uracil => beta-alanine, thymine => 3-aminoisobutanoate (M00046)
- Pantothenate biosynthesis, valine/L-aspartate => pantothenate (M00119)
- Coenzyme A biosynthesis, pantothenate => CoA (M00120)
